One subsystem of B_wexlerae (DriesClose/Validation-PaRMMoSaHN), a genome-scale metabolic model of an organism or community that the file does not name: 14 reactions and 2 genes.

- ATP + NAD => H+ + ADP + NADP in the cytosol. ATP:NAD+ 2'-phosphotransferase (EC 2.7.1.23), encoded by KMAKEL_15605.
- ATP + NADH => H+ + ADP + NADPH in the cytosol. ATP:NADH 2'-phosphotransferase (EC 2.7.1.86, 2.7.1.96), encoded by KMAKEL_15605.
- NADP + Isocitrate => CO2 + 2-Oxoglutarate + NADPH in the cytosol. Isocitrate:NADP+ oxidoreductase (decarboxylating) (EC 1.1.1.42), encoded by KMAKEL_16150.
- NADP + Isocitrate <=> H+ + NADPH + Oxalosuccinate in the cytosol. Isocitrate:NADP+ oxidoreductase (decarboxylating) (EC 1.1.1.42), encoded by KMAKEL_16150.
- H+ + Oxalosuccinate => CO2 + 2-Oxoglutarate in the cytosol. oxalosuccinate carboxy-lyase (2-oxoglutarate-forming) (EC 1.1.1.42), encoded by KMAKEL_16150.
- NADP + D-threo-Isocitric acid <=> H+ + NADPH + Oxalosuccinate in the cytosol. Isocitrate:NADP+ oxidoreductase (EC 1.1.1.42), encoded by KMAKEL_16150.
- NADP + D-erythro-Isocitric acid <=> H+ + NADPH + Oxalosuccinate in the cytosol. Isocitrate:NADP+ oxidoreductase (EC 1.1.1.42), encoded by KMAKEL_16150.
- NAD + GTP => H+ + NADP + GDP in the cytosol. NAD kinase (GTP) (EC 2.7.1.23), encoded by KMAKEL_15605.
- NAD + dATP => H+ + NADP + dADP in the cytosol. NAD kinase (dATP) (EC 2.7.1.23), encoded by KMAKEL_15605.
- NAD + dGTP => H+ + NADP + dGDP in the cytosol. NAD kinase (dGTP) (EC 2.7.1.23), encoded by KMAKEL_15605.
- NAD + dCTP => H+ + NADP + dCDP in the cytosol. NAD kinase (dCTP) (EC 2.7.1.23), encoded by KMAKEL_15605.
- NAD + TTP => H+ + NADP + dTDP in the cytosol. NAD kinase (dTTP) (EC 2.7.1.23), encoded by KMAKEL_15605.
- NADP + D-threo-Isocitric acid => CO2 + 2-Oxoglutarate + NADPH in the cytosol. Isocitrate:NADP+ oxidoreductase (decarboxylating) (EC 1.1.1.42), encoded by KMAKEL_16150.
- NADP + D-erythro-Isocitric acid => CO2 + 2-Oxoglutarate + NADPH in the cytosol. Isocitrate:NADP+ oxidoreductase (decarboxylating) (EC 1.1.1.42), encoded by KMAKEL_16150.

Subsystem: NAD/NADP-NADH/NADPH cytosolic interconversion (yeast)